De Novo Triacylglycerol Biosynthesis TG(20:1(11Z)/22:5(7Z,10Z,13Z,16Z,19Z)/24:1(15Z)) (SMP0076464, PW077480)

Organism: Bos taurus
Category: Metabolic
Propagated by homology from PW023840

Summary
A triglyceride (TG, triacylglycerol, TAG, or triacylglyceride) is an ester derived from glycerol and three fatty acids. Triglycerides are the main constituents of body fat in humans and other animals, as well as vegetable fat. They are also present in the blood to enable the bidirectional transference of adipose fat and blood glucose from the liver, and are a major component of human skin oils (Wikipedia). De novo biosynthesis of triglycerides is also known as the phosphatidic acid pathway, and it is mainly associated with the liver and adipose tissue. All membrane-localized enzymes are coloured dark green in the image. First, dihydroxyacetone phosphate (or glycerone phosphate) from glycolysis is used by the cytosolic enzyme glycerol-3-phosphate dehydrogenase [NAD(+)] to synthesize sn-glycerol 3-phosphate. Second, the mitochondrial outer membrane enzyme glycerol-3-phosphate acyltransferase esterifies an acyl-group to the sn-1 position of sn-glycerol 3-phosphate to form 1-acyl-sn-glycerol 3-phosphate (lysophosphatidic acid or LPA). The next three steps are localized to the endoplasmic reticulum membrane. The enzyme 1-acyl-sn-glycerol-3-phosphate acyltransferase converts LPA into phosphatidic acid (1,2-diacyl-sn-glycerol 3-phosphate) by esterifying an acyl-group to the sn-2 position of the glycerol backbone. Next, magnesium-dependent phosphatidate phosphatase catalyzes the conversion of phosphatidic acid into diacylglycerol. Last, the enzyme diacylglycerol O-acyltransferase synthesizes triacylglycerol from diacylglycerol and a fatty acyl-CoA.

Steps
1. NADH + Dihydroxyacetone phosphate + Hydrogen Ion => NAD + Glycerol 3-phosphate; catalyst: Glycerol-3-phosphate dehydrogenase [NAD(+)], cytoplasmic (GPD1)
2. Gondoyl-CoA + Glycerol 3-phosphate => Coenzyme A + LPA(20:1(11Z)/0:0); catalyst: Dihydroxyacetone phosphate acyltransferase (GNPAT)
3. Transport: LPA(20:1(11Z)/0:0) [Mitochondrial Outer Membrane] => LPA(20:1(11Z)/0:0) [Endoplasmic Reticulum Membrane]
4. Clupanodonoyl-CoA + LPA(20:1(11Z)/0:0) => Coenzyme A + PA(20:1(11Z)/22:5(7Z,10Z,13Z,16Z,19Z)); catalyst: 1-acyl-sn-glycerol-3-phosphate acyltransferase alpha (AGPAT1)
5. Water + PA(20:1(11Z)/22:5(7Z,10Z,13Z,16Z,19Z)) => DG(20:1(11Z)/22:5(7Z,10Z,13Z,16Z,19Z)/0:0) + Phosphate; catalyst: Lipin 1 (LPIN1)
6. Nervonoyl-CoA + DG(20:1(11Z)/22:5(7Z,10Z,13Z,16Z,19Z)/0:0) => Coenzyme A + TG(20:1(11Z)/22:5(7Z,10Z,13Z,16Z,19Z)/24:1(15Z)); catalyst: Diacylglycerol O-acyltransferase 1 (DGAT1)

Linked pathways
Glycolysis via Dihydroxyacetone phosphate

Proteins
Glycerol-3-phosphate dehydrogenase [NAD(+)], cytoplasmic (GPD1, Q5EA88); Dihydroxyacetone phosphate acyltransferase (GNPAT, A4IF87); Lipin 1 (LPIN1, E1BPE8); Diacylglycerol O-acyltransferase 1 (DGAT1, Q8MK44); 1-acyl-sn-glycerol-3-phosphate acyltransferase alpha (AGPAT1, Q95JH2)

Metabolites
Clupanodonoyl-CoA; Coenzyme A; DG(20:1(11Z)/22:5(7Z,10Z,13Z,16Z,19Z)/0:0); Dihydroxyacetone phosphate; Glycerol 3-phosphate; Gondoyl-CoA; Hydrogen Ion; LPA(20:1(11Z)/0:0); NAD; NADH; Nervonoyl-CoA; PA(20:1(11Z)/22:5(7Z,10Z,13Z,16Z,19Z)); Phosphate; TG(20:1(11Z)/22:5(7Z,10Z,13Z,16Z,19Z)/24:1(15Z)); Water

References
PMID 8944226